Riboflavin metabolism in Bartonella henselae str. Houston-1
Subsystem of 283166.5 (emmamglass/PATHGENN), a genome-scale metabolic model of Bartonella henselae str. Houston-1. It holds 8 reactions and 7 genes.
The model file names no subsystems; reactions are grouped by the subsystem or pathway that their identifiers have in BiGG, VMH, KEGG or MetaCyc, so a group may be only a fragment of its pathway.
Identifiers like bhe:BH04330 are KEGG genes, often of other species, which seem to stand in for this genome's matching genes.

- D-Ribulose5-phosphate -> Formate + H+ + 3-4-dihydroxy-2-butanone4-phosphate in the cytosol. 3,4-Dihydroxy-2-butanone 4-phosphate synthase (EC 4.1.99.12), encoded by bhe:BH04330.
- 4--1-D-Ribitylamino-5-aminouracil + 3-4-dihydroxy-2-butanone4-phosphate -> 6-7-Dimethyl-8--1-D-ribityllumazine + 2 H2O + Phosphate + H+ in the cytosol. 5-amino-6-(D-ribitylamino)uracil butanedionetransferase (EC 2.5.1.78), encoded by bhe:BH07580.
- H+ + 2 6-7-Dimethyl-8--1-D-ribityllumazine -> Riboflavin + 4--1-D-Ribitylamino-5-aminouracil in the cytosol. 6,7-Dimethyl-8-(1-D-ribityl)lumazine:6,7-dimethyl-8-(1-D-ribityl) (EC 2.5.1.9), encoded by bhe:BH07570.
- Riboflavin + ATP <-> ADP + FMN in the cytosol. ATP:riboflavin 5'-phosphotransferase (EC 2.7.1.26), encoded by clo:HMPREF0868_0253 or sbr:SY1_23010 or bhn:PRJBM_01301.
- ATP + FMN -> PPi + FAD in the cytosol. ATP:FMN adenylyltransferase (EC 2.7.7.2), encoded by clo:HMPREF0868_0253 or sbr:SY1_23010 or bhn:PRJBM_01301.
- 3 H2O + GTP -> 2,5-Diamino-6-(5'-phosphoribosylamino)-4-pyrimidineone + PPi + Formate + 3 H+ in the cytosol. GTP 7,8-8,9-dihydrolase (diphosphate-forming) (EC 3.5.4.25), encoded by bhe:BH04330.
- H2O + H+ + 2,5-Diamino-6-(5'-phosphoribosylamino)-4-pyrimidineone -> 5-Amino-6--5-phosphoribosylaminouracil + NH3 in the cytosol. 2,5-Diamino-6-hydroxy-4-(5-phosphoribosylamino)-pyrimidine 2-aminohydrolase (EC 3.5.4.26), encoded by bhe:BH07560.
- 5-Amino-6--5-phosphoribitylaminouracil + NADP <-> NADPH + H+ + 5-Amino-6--5-phosphoribosylaminouracil in the cytosol. 5-Amino-6-(5-Phosphoribitylamino)Uracil:Nadp+ 1'-Oxidoreductase (EC 1.1.1.193), encoded by bhe:BH07560.